# Phenylalanine metabolism - Selenomonas sp. TAMA-11512
KEGG pathway selm00360
Organism: Selenomonas sp. TAMA-11512 (Prokaryotes > Bacteria > other Bacillota > Selenomonas)
The steps and any description are KEGG's general ones. This genome's genes are matched to them by orthology.
Only part of this genome's gene assignments is listed here.
Class: Metabolism > Amino acid metabolism

## Reactions
  Phenylacetic acid => Phenylacetyl-CoA. ATP + Phenylacetic acid + CoA <=> AMP + Diphosphate + Phenylacetyl-CoA (R02539, EC 6.2.1.30). Catalysed by phenylacetate-CoA ligase: TAMA11512_09450.
  Phenylpyruvate <=> L-Phenylalanine. L-Phenylalanine + 2-Oxoglutarate <=> Phenylpyruvate + L-Glutamate (R00694, EC 2.6.1.1, 2.6.1.9). Catalysed by histidinol-phosphate aminotransferase: hisC_1 (TAMA11512_16340), hisC_2 (TAMA11512_21910); aspartate aminotransferase: TAMA11512_11390.
